182082.4 (emmamglass/PATHGENN), a genome-scale metabolic model of Chlamydia pneumoniae TW-183: subsystems with one or two reactions
The model file names no subsystems; reactions are grouped by the subsystem or pathway that their identifiers have in BiGG, VMH, KEGG or MetaCyc, so a group may be only a fragment of its pathway.
Identifiers like cpn:CPn0304 are KEGG genes, often of other species, which seem to stand in for this genome's matching genes.

pyruvate fermentation to acetate and lactate I
1. Pyruvate Dehydrogenase, EC 1.2.1.-, 1.2.1.M10, 1.2.4.1
   NAD + CoA + Pyruvate <-> NADH + Acetyl-CoA + CO2  (cytosol)
   Genes: cpn:CPn0304 or cpn:CPn0306 or cpt:CpB0862 or cpn:CPn0305

glycerol degradation V
1. Phosphoenolpyruvate:glycerone phosphotransferase, EC 2.7.1.121
   Phosphoenolpyruvate + Glycerone -> Glycerone-phosphate + Pyruvate  (cytosol)
   Genes: arca:HC352_05765

Valine, leucine and isoleucine biosynthesis
1. L-Isoleucine:NAD+ oxidoreductase(deaminating), EC 1.4.1.9
   L-Isoleucine + H2O + NAD <-> 3MOP + NADH + NH3 + H+  (cytosol)
   Genes: cpn:CPn0919

Glutathione metabolism
1. Cytosol Aminopeptidase, EC 3.4.11.1, 3.4.11.2, 3.4.11.23
   R-S-Cysteinylglycine + H2O <-> Glycine + R-S-Alanine  (cytosol)
   Genes: cpn:CPn0385 or tid:Thein_1728
2. L-cysteinylglycine dipeptidase, EC 3.4.11.1, 3.4.11.2, 3.4.11.23
   Cys-Gly + H2O <-> L-Cysteine + Glycine  (cytosol)
   Genes: cpn:CPn0385 or tid:Thein_1728

Glycerolipid metabolism
1. Diacylglycerol Acylhydrolase, EC 3.1.1.3, 3.1.1.79
   1,2-Diacyl-sn-glycerol + H2O <-> Carboxylic acid + Glyceride + H+  (cytosol)
   Genes: rmb:K529_010370
2. Triacylglycerol acylhydrolase, EC 3.1.1.3
   Triglyceride + H2O <-> 1,2-Diacyl-sn-glycerol + Fatty acid + H+  (cytosol)
   Genes: rmb:K529_010370

Aminoacyl-tRNA biosynthesis
1. Glu-Trna(Gln):L-Glutamine Amido-Ligase(Adp-Forming), EC 6.3.5.7
   L-Glutamine + Glu-tRNA(Gln) + H2O + ATP <-> L-Glutamate + Gln-tRNA(Gln) + ADP + Phosphate + H+  (cytosol)
   Genes: cpn:CPn0002 or cpn:CPn0004 or cpt:CpB0004
2. Asp-tRNA(Asn):L-glutamine amido-ligase (ADP-forming), EC 6.3.5.6
   Asn-tRNA(Asn) + ADP + Phosphate + L-Glutamate + 2 H+ <-> Asp-tRNA(Asn) + H2O + ATP + L-Glutamine  (cytosol)
   Genes: cpn:CPn0002 or cpn:CPn0004 or cpt:CpB0004

Glyoxylate and dicarboxylate metabolism
1. Aminomethyltransferase, EC 1.4.4.2, 1.8.1.4, 2.1.2.10
   Tetrahydrofolate + NAD + Glycine <-> 5-10-Methylenetetrahydrofolate + NADH + CO2 + NH3  (cytosol)
   Genes: cpn:CPn0433 or cpt:CpB0862

Biosynthesis of ansamycins
1. 1-deoxy-1-imino-D-erythrose 4-phosphate synthase, EC 2.2.1.1
   ribose-5-phosphate + Aminofructose 6-phosphate <-> Iminoerythrose 4-phosphate + Sedoheptulose7-phosphate  (cytosol)
   Genes: cpt:CpB0924

Carbon fixation in photosynthetic organisms
1. Transketolase, Putative, EC 2.2.1.1
   D-fructose-6-phosphate + Glyceraldehyde3-phosphate <-> D-Erythrose4-phosphate + D-Xylulose5-phosphate  (cytosol)
   Genes: cpt:CpB0924
2. Sedoheptulose 1,7-Bisphosphate D-Glyceraldehyde-3-Phosphate-Lyase, EC 4.1.2.-, 4.1.2.13
   Glycerone-phosphate + D-Erythrose4-phosphate <-> Sedoheptulose 1,7-bisphosphate  (cytosol)
   Genes: cpn:CPn0281

Kdo transfer to lipid IVA III (Chlamydia)
1. Cmp-3-Deoxy-D-Manno-Oct-2-Ulosonate:(Kdo)2-Lipid Iva 3-Deoxy-D-Manno-Oct-2-Ulosonate Transferase [(2->8) Glycosidic Bond-Forming], EC 2.4.99.14
   CMP-KDO + kdo2-lipid iva <-> Kdo3-lipid IVA + CMP + H+  (cytosol)
   Genes: cpn:CPn0154

Vitamin B6 metabolism
1. NAD-dependent threonine 4-phosphate dehydrogenase, EC 1.1.1.262
   4-(Phosphonooxy)-threonine + NAD <-> 2-Amino-3-oxo-4-phosphonooxybutyrate + NADH + H+  (cytosol)
   Genes: rhj:HZY79_12550
2. rxn05116
   H+ + 2-Amino-3-oxo-4-phosphonooxybutyrate -> 3-Amino-2-oxopropyl phosphate + CO2  (cytosol)
   Genes: rhj:HZY79_12550

superpathway of cytosolic glycolysis (plants), pyruvate dehydrogenase and TCA cycle
1. 2-Oxoglutarate dehydrogenase complex, EC 1.2.1.M9, 1.2.4.2, 1.8.1.4
   NAD + CoA + 2-Oxoglutarate <-> Succinyl-CoA + NADH + CO2  (cytosol)
   Genes: cpn:CPn0377 or cpt:CpB0548 or cpt:CpB0862 or cpn:CPn0378

Limonene and pinene degradation
1. Perillyl-alcohol:NAD+ oxidoreductase, EC 1.1.1.144
   Perillyl alcohol + NAD <-> Perillaldehyde + NADH + H+  (cytosol)
   Genes: ag:AAC25032

Benzoate degradation
1. 3-hydroxypimeloyl-CoA:NAD+ oxidoreductase, EC 1.1.1.259
   3-Hydroxypimelyl-CoA + NAD <-> 3-Ketopimelyl-CoA + NADH + H+  (cytosol)
   Genes: cpau:EHF44_27625
2. 4-Hydroxybenzoate,Nadph:Oxygen Oxidoreductase (3-Hydroxylating), EC 1.14.13.2, 1.14.13.33
   NADPH + O2 + H+ + 4-Hydroxybenzoate -> H2O + NADP + Protocatechuate  (cytosol)

Fatty Acid Degradation
1. Long-Chain-3-Hydroxyacyl-Coa Dehydrogenase, EC 1.1.1.211, 1.1.1.35
   (S)-3-Hydroxybutyryl-CoA + NAD <-> Acetoacetyl-CoA + NADH + H+  (cytosol)
   Genes: cpau:EHF44_27625

cyanate degradation
1. Carbonic acid hydro-lyase, EC 4.2.1.1
   H+ + H2CO3 <-> H2O + CO2  (cytosol)
   Genes: asip:AQUSIP_11000

Penicillin and cephalosporin biosynthesis
1. Cephalosporin-C acetylhdrolase, EC 3.1.1.41
   Cephalosporin C + H2O <-> Deacetylcephalosporin C + Acetate + H+  (cytosol)
   Genes: sgy:Sgly_0270

D-Glutamine and D-glutamate metabolism
1. UDP-N-acetylmuramate:L-alanine ligase (ADP-forming), EC 6.3.2.8
   ATP + L-Alanine + UDP-MurNAc -> UDP-N-acetylmuramoyl-L-alanine + ADP + Phosphate + H+  (cytosol)
   Genes: cpt:CpB0937
2. UDP-N-acetylmuramoyl-L-alanine:D-glutamate ligase(ADP-forming), EC 6.3.2.9
   D-Glutamate + UDP-N-acetylmuramoyl-L-alanine + ATP -> UDP-N-acetylmuramoyl-L-alanyl-D-glutamate + ADP + Phosphate + H+  (cytosol)
   Genes: cpn:CPn0901

Nitrogen metabolism
1. ATP:carbamate phosphotransferase, EC 2.7.2.2
   Carbamate + ATP <-> ADP + Carbamoylphosphate  (cytosol)
   Genes: haxi:HAALTHF_04080n
2. Nitrite Reductase (Nad(P)H), EC 1.7.1.4
   2 H2O + 3 NADP + NH3 -> 3 NADPH + 4 H+ + Nitrite  (cytosol)

enterobacterial common antigen biosynthesis
1. Udp-N-Acetyl-D-Glucosamine:Undecaprenyl-Phosphate N-Acetyl-D-Glucosamine Phosphotransferase, EC 2.7.8.33
   UDP-N-acetylglucosamine + Undecaprenylphosphate <-> Undecaprenyl diphospho N-acetyl-glucosamine + UMP  (cytosol)
   Genes: gme:Gmet_2161

Ascorbate and aldarate metabolism
1. L-Gulono-1,4-lactone lactonohydrolase, EC 3.1.1.17, 3.1.1.25
   L-Gulonolactone + H2O <-> Gulonate + H+  (cytosol)
   Genes: psl:Psta_4204

Caprolactam degradation
1. epsilon-Caprolactone lactonohydrolase, EC 3.1.1.-, 3.1.1.17
   2-Oxepanone + H2O -> 6-Hydroxyhexanoate + H+  (cytosol)
   Genes: psl:Psta_4204

Phenylpropanoid biosynthesis
1. phenylacrylic acid decarboxylase, EC 4.1.1.-
   4-Coumarate + H+ -> 4-Vinylphenol + CO2  (cytosol)
   Genes: cpn:CPn0264
2. rxn02415, EC 4.1.1.-
   Caffeate + H+ -> 3,4-Dihydroxystyrene + CO2  (cytosol)
   Genes: cpn:CPn0264

Tryptophan metabolism
1. 2-Oxoadipate Dehydrogenase Complex, EC 1.2.4.2, 1.8.1.4, 2.3.1.61
   2-Oxoadipate + NAD + CoA <-> Glutaryl-CoA + NADH + CO2  (cytosol)
   Genes: cpn:CPn0378
2. Indole Acetamide Hydrolase, EC 3.5.1.4
   Indole-3-acetamide + H2O -> Indoleacetate + NH3  (cytosol)
   Genes: lagg:B0E33_10030

C5-Branched dibasic acid metabolism
1. Itaconate--CoA ligase (ADP-forming), EC 6.2.1.5
   Itaconate + ATP + CoA <-> Itaconyl-CoA + ADP + Phosphate  (cytosol)
   Genes: cpn:CPn0973 or cpn:CPn0974

Styrene degradation
1. Acrylamidase, EC 3.5.1.4
   Acrylamide + H2O -> Acrylate + NH3  (cytosol)
   Genes: lagg:B0E33_10030

Biosynthesis of unsaturated fatty acids
1. rxn07573, EC 1.1.1.-
   3-Oxostearoyl-CoA + NADPH + H+ <-> 3-Hydroxystearoyl-CoA + NADP  (cytosol)
   Genes: cpn:CPn0296

molybdenum cofactor biosynthesis
1. Adenylyl-Molybdopterin:Molybdate Molybdate Transferase (Amp-Forming), EC 2.10.1.1
   Molybdate + 5'-O-{[({[(5aR,8R,9aR)-2-amino-4-oxo-6-sulfanyl-7-sulfido-3,5,5a,8,9a,10-hexahydro-4H-pyrano[3,2-g]pteridin-8-yl]methoxy}phosphinato)oxy]phosphinato}adenosine + H+ <-> Mo-molybdopterin + H2O + AMP  (cytosol)
   Genes: aai:AARI_04680

Sphingolipid metabolism
1. Sulfatide sulfohydrolase, EC 3.1.6.1, 3.1.6.8
   Sulfatide + H2O <-> Cerebroside + Sulfate + H+  (cytosol)
   Genes: vir:X953_15095

Steroid hormone biosynthesis
1. Estrone 3-sulfate sulfohydrolase, EC 3.1.6.1, 3.1.6.2
   Estrone 3-sulfate + H2O -> Estrone + Sulfate + H+  (cytosol)
   Genes: vir:X953_15095

superpathway of (Kdo)2-lipid A biosynthesis
1. D-Arabinose-5-Phosphate Aldose-Ketose-Isomerase, EC 5.3.1.13
   D-Ribulose5-phosphate <-> D-Arabinose5-phosphate  (cytosol)
   Genes: cpn:CPn0526

C4 photosynthetic carbon assimilation cycle, NAD-ME type
1. L-alanine transport via diffusion (extracellular to periplasm)
   L-Alanine [extracellular] -> L-Alanine [cytosol]

2-deoxy-D-ribose degradation I
1. rxn46094_c, EC 2.7.1.15
   Thyminose + ATP -> DEOXY-RIBOSE-5P + ADP + H+  (cytosol)

iron reduction and absorption
1. RXN-9458.ce
   2 Fe2+ [extracellular] -> 2 Fe2+ [cytosol]

Tyrosine metabolism
1. L-Tyrosine Phenol-Lyase (Deaminating; Pyruvate-Forming), EC 4.1.99.2
   H2O + L-Tyrosine -> Phenol + NH3 + Pyruvate  (cytosol)

anaerobic aromatic compound degradation (Thauera aromatica)
1. phenol kinase
   Phosphate + Phenol -> H2O + Phenylphosphate  (cytosol)

2'-deoxy-alpha-D-ribose 1-phosphate degradation
1. Deoxyribose-Phosphate Aldolase, EC 4.1.2.4
   DEOXY-RIBOSE-5P -> Acetaldehyde + Glyceraldehyde3-phosphate  (cytosol)

Pentose and glucuronate interconversions
1. UTP:alpha-D-glucose-1-phosphate uridylyltransferase, EC 2.7.7.9
   UTP + Glucose-1-phosphate -> PPi + UDP-glucose  (cytosol)

mixed acid fermentation
1. Phosphate:Oxaloacetate Carboxy-Lyase (Phosphorylating), EC 4.1.1.31
   Phosphate + Oxaloacetate -> Phosphoenolpyruvate + H2CO3  (cytosol)

oxygenic photosynthesis
1. Tpnh-Ferredoxin Reductase, EC 1.18.1.2
   2 Reduced-ferredoxins + NADP + H+ -> 2 Oxidized-ferredoxins + NADPH  (cytosol)

superpathway of bacteriochlorophyll a biosynthesis
1. rxn45223_c
   Divinyl chlorophyllide a + 2 ADP + 2 Phosphate + 2 Oxidized-ferredoxins -> Divinylprotochlorophyllide + 2 H2O + 2 ATP + 2 Reduced-ferredoxins  (cytosol)